Transport, periplasmatic in Escherichia coli KTE20 (part 5 of 6)
Subsystem of AGORA2 Escherichia coli KTE20, a genome-scale metabolic model of Escherichia coli KTE20, version 2.01. It holds 1157 reactions.

772. mannitol transport via PEP:Pyr PTS, periplasmatic (MNLptspp)
   D-Mannitol [periplasm] + Phosphoenolpyruvate [cytosol] -> D-Mannitol 1-phosphate [cytosol] + Pyruvate [cytosol]

773. 3-(n-Morpholino)Propanesulfonic Acid diffusion extracellular to periplasm (MOPStex)
   3-(n-Morpholino)Propanesulfonic Acid [extracellular space] <-> 3-(n-Morpholino)Propanesulfonic Acid [periplasm]

774. MOPS transport via ABC system, periplasmatic (MOPSabcpp)
   ATP [cytosol] + Water [cytosol] + 3-(n-Morpholino)Propanesulfonic Acid [periplasm] -> ADP [cytosol] + proton [cytosol] + 3-(n-Morpholino)Propanesulfonic Acid [cytosol] + hydrogenphosphate [cytosol]

775. Menaquinone 7 secretion, periplasmatic (MQN7tepp)
   Menaquinone 7 [cytosol] -> Menaquinone 7 [periplasm]

776. Menaquinone 7 diffusion extracellular to periplasm (MQN7tex)
   Menaquinone 7 [extracellular space] <-> Menaquinone 7 [periplasm]

777. Morphine 3-Glucuronide diffusion extracellular to periplasm (MRPHN_3GLCtex)
   Morphine 3-Glucuronide [extracellular space] <-> Morphine 3-Glucuronide [periplasm]

778. Glucuronate transport in via proton symport Morphine 3-Glucuronide, periplasmatic (MRPHN_3GLCt2pp)
   proton [periplasm] + Morphine 3-Glucuronide [periplasm] -> proton [cytosol] + Morphine 3-Glucuronide [cytosol]

779. Morphine 6-Glucuronide diffusion extracellular to periplasm (MRPHN_6GLCtex)
   Morphine 6-Glucuronide [extracellular space] <-> Morphine 6-Glucuronide [periplasm]

780. Glucuronate transport in via proton symport Morphine 6-Glucuronide, periplasmatic (MRPHN_6GLCt2pp)
   proton [periplasm] + Morphine 6-Glucuronide [periplasm] -> proton [cytosol] + Morphine 6-Glucuronide [cytosol]

781. beta-glucuronidase reaction product export Morphine, periplasmatic (MRPHNtepp)
   Morphine [cytosol] -> Morphine [periplasm]

782. Morphine diffusion extracellular to periplasm (MRPHNtex)
   Morphine [extracellular space] <-> Morphine [periplasm]

783. methanesulfonate diffusion extracellular to periplasm (MSO3tex)
   methanesulfonate [extracellular space] <-> methanesulfonate [periplasm]

784. methanesulfonate transport via ABC system (periplasm), periplasmatic (MSO3abcpp)
   ATP [cytosol] + Water [cytosol] + methanesulfonate [periplasm] -> ADP [cytosol] + proton [cytosol] + methanesulfonate [cytosol] + hydrogenphosphate [cytosol]

785. Transport of Thf, Extracellular , periplasmatic (MTHFTepp)
   5-Methyltetrahydrofolate [cytosol] -> 5-Methyltetrahydrofolate [periplasm]

786. Metronidazole Beta-D-Glucuronide diffusion extracellular to periplasm (MTZ_GLCtex)
   Metronidazole Beta-D-Glucuronide [extracellular space] <-> Metronidazole Beta-D-Glucuronide [periplasm]

787. Glucuronate transport in via proton symport Metronidazole Beta-D-Glucuronide, periplasmatic (MTZ_GLCt2pp)
   proton [periplasm] + Metronidazole Beta-D-Glucuronide [periplasm] -> proton [cytosol] + Metronidazole Beta-D-Glucuronide [cytosol]

788. beta-glucuronidase reaction product export Metronidazole, periplasmatic (MTZtepp)
   Metronidazole [cytosol] -> Metronidazole [periplasm]

789. Metronidazole diffusion extracellular to periplasm (MTZtex)
   Metronidazole [extracellular space] <-> Metronidazole [periplasm]

790. Sodium diffusion extracellular to periplasm (NA1tex)
   Sodium [extracellular space] <-> Sodium [periplasm]

791. Nicotinic acid transport by proton symport reversible, periplasmatic (NACt2rpp)
   proton [cytosol] + Nicotinate [cytosol] <-> proton [periplasm] + Nicotinate [periplasm]

792. Nicotinate diffusion extracellular to periplasm (NACtex)
   Nicotinate [extracellular space] <-> Nicotinate [periplasm]

793. Sodium Proton Antiporter (H:Na Is 1:1), periplasmatic (NAt3_1pp)
   proton [periplasm] + Sodium [cytosol] <-> proton [cytosol] + Sodium [periplasm]

794. Nicotinamide transport by proton symport reversible, periplasmatic (NCAMt2rpp)
   proton [cytosol] + Nicotinamide [cytosol] <-> proton [periplasm] + Nicotinamide [periplasm]

795. Nicotinamide diffusion extracellular to periplasm (NCAMtex)
   Nicotinamide [extracellular space] <-> Nicotinamide [periplasm]

796. Nitrosochloramphenicol diffusion extracellular to periplasm (NCHLPHNCLtex)
   Nitrosochloramphenicol [extracellular space] <-> Nitrosochloramphenicol [periplasm]

797. Transport of Ammonium ion, periplasmatic (NH4tbpp)
   Ammonium [periplasm] <-> Ammonium [cytosol]

798. Ammonium diffusion extracellular to periplasm (NH4tex)
   Ammonium [extracellular space] <-> Ammonium [periplasm]

799. NMN diffusion extracellular to periplasm (NMNtex)
   NMN [extracellular space] <-> NMN [periplasm]

800. NMN permease, periplasmatic (NMNPpp)
   NMN [periplasm] -> NMN [cytosol]

801. Nitrite diffusion extracellular to periplasm (NO2tex)
   Nitrite [extracellular space] <-> Nitrite [periplasm]

802. nitrite transport in via proton symport, irreversible, periplasmatic (NO2t2pp)
   proton [periplasm] + Nitrite [periplasm] -> proton [cytosol] + Nitrite [cytosol]

803. nitrate transport in via nitrite antiport, periplasmatic (NO3t7pp)
   Nitrite [cytosol] + Nitrate [periplasm] -> Nitrite [periplasm] + Nitrate [cytosol]

804. Nitrate diffusion extracellular to periplasm (NO3tex)
   Nitrate [extracellular space] <-> Nitrate [periplasm]

805. nitrate transport via ABC system, periplasmatic (NO3abcpp), EC 3.6.3.26
   ATP [cytosol] + Water [cytosol] + Nitrate [periplasm] -> ADP [cytosol] + proton [cytosol] + Nitrate [cytosol] + hydrogenphosphate [cytosol]

806. nitrate transport in via proton symport, periplasmatic (NO3t2pp)
   proton [periplasm] + Nitrate [periplasm] -> proton [cytosol] + Nitrate [cytosol]

807. Nisoldipine (M5) Glucuronide diffusion extracellular to periplasm (NSLDP_M5_GLCtex)
   Nisoldipine (M5) Glucuronide [extracellular space] <-> Nisoldipine (M5) Glucuronide [periplasm]

808. Glucuronate transport in via proton symport Nisoldipine (M5) Glucuronide, periplasmatic (NSLDP_M5_GLCt2pp)
   proton [periplasm] + Nisoldipine (M5) Glucuronide [periplasm] -> proton [cytosol] + Nisoldipine (M5) Glucuronide [cytosol]

809. beta-glucuronidase reaction product export Nisoldipine (M5), periplasmatic (NSLDP_M5tepp)
   Nisoldipine (M5) [cytosol] -> Nisoldipine (M5) [periplasm]

810. Nisoldipine (M5) diffusion extracellular to periplasm (NSLDP_M5tex)
   Nisoldipine (M5) [extracellular space] <-> Nisoldipine (M5) [periplasm]

811. Norverapamil Glucuronide diffusion extracellular to periplasm (NVERP_GLCtex)
   Norverapamil Glucuronide [extracellular space] <-> Norverapamil Glucuronide [periplasm]

812. Glucuronate transport in via proton symport Norverapamil Glucuronide, periplasmatic (NVERP_GLCt2pp)
   proton [periplasm] + Norverapamil Glucuronide [periplasm] -> proton [cytosol] + Norverapamil Glucuronide [cytosol]

813. Norverapamil diffusion extracellular to periplasm (NVERPtex)
   Norverapamil [extracellular space] <-> Norverapamil [periplasm]

814. Nitrazepam, Benzalin, Neozepam diffusion extracellular to periplasm (NZPtex)
   Nitrazepam, Benzalin, Neozepam [extracellular space] <-> Nitrazepam, Benzalin, Neozepam [periplasm]

815. N-Hydroxylated Phenacetin Glucuronide diffusion extracellular to periplasm (N_OH_PHTN_GLCtex)
   N-Hydroxylated Phenacetin Glucuronide [extracellular space] <-> N-Hydroxylated Phenacetin Glucuronide [periplasm]

816. Glucuronate transport in via proton symport N-Hydroxylated Phenacetin Glucuronide, periplasmatic (N_OH_PHTN_GLCt2pp)
   N-Hydroxylated Phenacetin Glucuronide [periplasm] + proton [periplasm] -> N-Hydroxylated Phenacetin Glucuronide [cytosol] + proton [cytosol]

817. beta-glucuronidase reaction product export N-Hydroxylated Phenacetin, periplasmatic (N_OH_PHTNtepp)
   N-Hydroxylated Phenacetin [cytosol] -> N-Hydroxylated Phenacetin [periplasm]

818. N-Hydroxylated Phenacetin diffusion extracellular to periplasm (N_OH_PHTNtex)
   N-Hydroxylated Phenacetin [extracellular space] <-> N-Hydroxylated Phenacetin [periplasm]

819. O2 transport in via diffusion, periplasmatic (O2t5ipp)
   O2 [periplasm] -> O2 [cytosol]

820. O2 diffusion extracellular to periplasm (O2tex)
   O2 [extracellular space] <-> O2 [periplasm]

821. octadecanoate (n-C18:0) diffusion extracellular to periplasm (OCDCAtex)
   octadecanoate (n-C18:0) [extracellular space] <-> octadecanoate (n-C18:0) [periplasm]

822. Octadecanoate transport via proton symport, periplasmatic (OCDCAt2pp)
   proton [periplasm] + octadecanoate (n-C18:0) [periplasm] -> proton [cytosol] + octadecanoate (n-C18:0) [cytosol]

823. O-Desmethylepigalantamine Glucuronide diffusion extracellular to periplasm (ODSM_EGLTMN_GLCtex)
   O-Desmethylepigalantamine Glucuronide [extracellular space] <-> O-Desmethylepigalantamine Glucuronide [periplasm]

824. Glucuronate transport in via proton symport O-Desmethylepigalantamine Glucuronide, periplasmatic (ODSM_EGLTMN_GLCt2pp)
   proton [periplasm] + O-Desmethylepigalantamine Glucuronide [periplasm] -> proton [cytosol] + O-Desmethylepigalantamine Glucuronide [cytosol]

825. beta-glucuronidase reaction product export O-Desmethylepigalantamine, periplasmatic (ODSM_EGLTMNtepp)
   O-Desmethylepigalantamine [cytosol] -> O-Desmethylepigalantamine [periplasm]

826. O-Desmethylepigalantamine diffusion extracellular to periplasm (ODSM_EGLTMNtex)
   O-Desmethylepigalantamine [extracellular space] <-> O-Desmethylepigalantamine [periplasm]

827. O-Desmethylgalantamine Glucuronide diffusion extracellular to periplasm (ODSM_GLTMN_GLCtex)
   O-Desmethylgalantamine Glucuronide [extracellular space] <-> O-Desmethylgalantamine Glucuronide [periplasm]

828. Glucuronate transport in via proton symport O-Desmethylgalantamine Glucuronide, periplasmatic (ODSM_GLTMN_GLCt2pp)
   proton [periplasm] + O-Desmethylgalantamine Glucuronide [periplasm] -> proton [cytosol] + O-Desmethylgalantamine Glucuronide [cytosol]

829. beta-glucuronidase reaction product export O-Desmethylgalantamine, periplasmatic (ODSM_GLTMNtepp)
   O-Desmethylgalantamine [cytosol] -> O-Desmethylgalantamine [periplasm]

830. O-Desmethylgalantamine diffusion extracellular to periplasm (ODSM_GLTMNtex)
   O-Desmethylgalantamine [extracellular space] <-> O-Desmethylgalantamine [periplasm]

831. Etravarine Monohydroxylated Glucuronide (M7) diffusion extracellular to periplasm (OH_ETR_GLCtex)
   Etravarine Monohydroxylated Glucuronide (M7) [extracellular space] <-> Etravarine Monohydroxylated Glucuronide (M7) [periplasm]

832. Glucuronate transport in via proton symport Etravarine Monohydroxylated Glucuronide (M7), periplasmatic (OH_ETR_GLCt2pp)
   proton [periplasm] + Etravarine Monohydroxylated Glucuronide (M7) [periplasm] -> proton [cytosol] + Etravarine Monohydroxylated Glucuronide (M7) [cytosol]

833. beta-glucuronidase reaction product export Etravarine Monohydroxylated (M1  M2  M3), periplasmatic (OH_ETRtepp)
   Etravarine Monohydroxylated (M1, M2, M3) [cytosol] -> Etravarine Monohydroxylated (M1, M2, M3) [periplasm]

834. Etravarine Monohydroxylated (M1, M2, M3) diffusion extracellular to periplasm (OH_ETRtex)
   Etravarine Monohydroxylated (M1, M2, M3) [extracellular space] <-> Etravarine Monohydroxylated (M1, M2, M3) [periplasm]

835. Phenobarbital O-Glucuronide diffusion extracellular to periplasm (OH_PBL_GLCtex)
   Phenobarbital O-Glucuronide [extracellular space] <-> Phenobarbital O-Glucuronide [periplasm]

836. Glucuronate transport in via proton symport Phenobarbital O-Glucuronide, periplasmatic (OH_PBL_GLCt2pp)
   proton [periplasm] + Phenobarbital O-Glucuronide [periplasm] -> proton [cytosol] + Phenobarbital O-Glucuronide [cytosol]

837. beta-glucuronidase reaction product export P-Hydroxyphenobarbital, periplasmatic (OH_PBLtepp)
   P-Hydroxyphenobarbital [cytosol] -> P-Hydroxyphenobarbital [periplasm]

838. P-Hydroxyphenobarbital diffusion extracellular to periplasm (OH_PBLtex)
   P-Hydroxyphenobarbital [extracellular space] <-> P-Hydroxyphenobarbital [periplasm]

839. Oxalate secretion by diffusion, periplasmatic (OXAtepp)
   oxalate(2-) [cytosol] -> oxalate(2-) [periplasm]

840. oxalate(2-) diffusion extracellular to periplasm (OXAtex)
   oxalate(2-) [extracellular space] <-> oxalate(2-) [periplasm]

841. phenylacetate diffusion extracellular to periplasm (PACtex)
   phenylacetate [extracellular space] <-> phenylacetate [periplasm]

842. phenylacetate transport in via proton symporter, periplasmatic (PACt2rpp)
   proton [periplasm] + phenylacetate [periplasm] <-> proton [cytosol] + phenylacetate [cytosol]

843. Lead diffusion extracellular to periplasm (PBtex)
   Lead [extracellular space] <-> Lead [periplasm]

844. Lead (Pb+2) ABC transporter, periplasmatic (PBtpp)
   ATP [cytosol] + Water [cytosol] + Lead [cytosol] -> ADP [cytosol] + proton [cytosol] + Lead [periplasm] + hydrogenphosphate [cytosol]

845. p-Cresol diffusion extracellular to periplasm (PCRESOLtex)
   p-Cresol [extracellular space] <-> p-Cresol [periplasm]

846. p-cresol transport via proton symport, periplasmatic (PCRESOLt2rpp)
   proton [periplasm] + p-Cresol [periplasm] <-> proton [cytosol] + p-Cresol [cytosol]

847. Protoheme diffusion extracellular to periplasm (PHEMEtex)
   Protoheme [extracellular space] <-> Protoheme [periplasm]

848. Heme transport via ABC system, periplasmatic (HEMEtipp)
   ATP [cytosol] + Water [cytosol] + Protoheme [periplasm] -> ADP [cytosol] + proton [cytosol] + Protoheme [cytosol] + hydrogenphosphate [cytosol]

849. L-phenylalanine diffusion extracellular to periplasm (PHE_Ltex)
   L-phenylalanine [extracellular space] <-> L-phenylalanine [periplasm]

850. L-phenylalanine transport via proton symport, periplasmatic (PHEt2pp)
   proton [periplasm] + L-phenylalanine [periplasm] -> proton [cytosol] + L-phenylalanine [cytosol]

851. Transport of L-Phenylalanine  via Diffusion, periplasmatic (PHEtecpp)
   L-phenylalanine [periplasm] <-> L-phenylalanine [cytosol]

852. 3-(3-Hydroxyphenyl)Propionate Glucuronide diffusion extracellular to periplasm (PHPPA_GLCtex)
   3-(3-Hydroxyphenyl)Propionate Glucuronide [extracellular space] <-> 3-(3-Hydroxyphenyl)Propionate Glucuronide [periplasm]

853. Glucuronate transport in via proton symport 3-(3-Hydroxyphenyl)Propionate Glucuronide, periplasmatic (PHPPA_GLCt2pp)
   proton [periplasm] + 3-(3-Hydroxyphenyl)Propionate Glucuronide [periplasm] -> proton [cytosol] + 3-(3-Hydroxyphenyl)Propionate Glucuronide [cytosol]

854. beta-glucuronidase reaction product export 3-(3-hydroxyphenyl)propionate, periplasmatic (PHPPAtepp)
   p-hydroxyphenylpropionic acid [cytosol] -> p-hydroxyphenylpropionic acid [periplasm]

855. p-hydroxyphenylpropionic acid diffusion extracellular to periplasm (PHPPAtex)
   p-hydroxyphenylpropionic acid [extracellular space] <-> p-hydroxyphenylpropionic acid [periplasm]

856. Phenacetin Glucuronide diffusion extracellular to periplasm (PHTN_GLCtex)
   Phenacetin Glucuronide [extracellular space] <-> Phenacetin Glucuronide [periplasm]

857. Glucuronate transport in via proton symport Phenacetin Glucuronide, periplasmatic (PHTN_GLCt2pp)
   proton [periplasm] + Phenacetin Glucuronide [periplasm] -> proton [cytosol] + Phenacetin Glucuronide [cytosol]

858. Pimelate diffusion extracellular to periplasm (PIMEtex)
   Pimelate [extracellular space] <-> Pimelate [periplasm]

859. pimelate transport via diffusion, reversible, periplasmatic (PIMEtrpp)
   Pimelate [periplasm] <-> Pimelate [cytosol]

860. phosphate transport via ABC system, periplasmatic (PIabcpp)
   ATP [cytosol] + Water [cytosol] + hydrogenphosphate [periplasm] -> ADP [cytosol] + proton [cytosol] + 2 hydrogenphosphate [cytosol]

861. PIt6b irreversible, periplasmatic (PIt6bipp)
   proton [periplasm] + hydrogenphosphate [periplasm] -> proton [cytosol] + hydrogenphosphate [cytosol]

862. PIt7ir, periplasmatic (PIt7irpp)
   3 Sodium [periplasm] + hydrogenphosphate [periplasm] -> 3 Sodium [cytosol] + hydrogenphosphate [cytosol]

863. hydrogenphosphate diffusion extracellular to periplasm (PItex)
   hydrogenphosphate [extracellular space] <-> hydrogenphosphate [periplasm]

864. (R)-Pantothenate diffusion extracellular to periplasm (PNTO_Rtex)
   (R)-Pantothenate [extracellular space] <-> (R)-Pantothenate [periplasm]

865. Pantothenate sodium symporter, periplasmatic (PNTOt4pp)
   Sodium [periplasm] + (R)-Pantothenate [periplasm] -> Sodium [cytosol] + (R)-Pantothenate [cytosol]

866. Propionate transport via proton symport reversible, periplasmatic (PPAt2rpp)
   proton [cytosol] + Propionate [cytosol] <-> proton [periplasm] + Propionate [periplasm]

867. propionate diffusion extracellular to periplasm (PPAtex)
   Propionate [extracellular space] <-> Propionate [periplasm]

868. Diphosphate exporter, periplasmatic (PPItepp)
   Diphosphate [cytosol] -> Diphosphate [periplasm]

869. Diphosphate diffusion extracellular to periplasm (PPItex)
   Diphosphate [extracellular space] <-> Diphosphate [periplasm]

870. Phenylpropanoate diffusion extracellular to periplasm (PPPNtex)
   Phenylpropanoate [extracellular space] <-> Phenylpropanoate [periplasm]

871. 3-phenylpropionate transport via proton symport, reversible, periplasmatic (PPPNt2rpp)
   proton [periplasm] + Phenylpropanoate [periplasm] <-> proton [cytosol] + Phenylpropanoate [cytosol]

872. Probenecid Acyl Beta-D-Glucuronide diffusion extracellular to periplasm (PROB_GLCtex)
   Probenecid Acyl Beta-D-Glucuronide [extracellular space] <-> Probenecid Acyl Beta-D-Glucuronide [periplasm]

873. Glucuronate transport in via proton symport Probenecid Acyl Beta-D-Glucuronide, periplasmatic (PROB_GLCt2pp)
   proton [periplasm] + Probenecid Acyl Beta-D-Glucuronide [periplasm] -> proton [cytosol] + Probenecid Acyl Beta-D-Glucuronide [cytosol]

874. beta-glucuronidase reaction product export Probenecid, periplasmatic (PROBtepp)
   Probenecid [cytosol] -> Probenecid [periplasm]

875. Probenecid diffusion extracellular to periplasm (PROBtex)
   Probenecid [extracellular space] <-> Probenecid [periplasm]

876. Prontosil Glucuronide diffusion extracellular to periplasm (PRONT_GLCtex)
   Prontosil Glucuronide [extracellular space] <-> Prontosil Glucuronide [periplasm]

877. Glucuronate transport in via proton symport Prontosil Glucuronide, periplasmatic (PRONT_GLCt2pp)
   proton [periplasm] + Prontosil Glucuronide [periplasm] -> proton [cytosol] + Prontosil Glucuronide [cytosol]

878. beta-glucuronidase reaction product export Prontosil, periplasmatic (PRONTtepp)
   Prontosil [cytosol] -> Prontosil [periplasm]

879. Prontosil diffusion extracellular to periplasm (PRONTtex)
   Prontosil [extracellular space] <-> Prontosil [periplasm]

880. Propranolol Glucuronide diffusion extracellular to periplasm (PROPL_GLCtex)
   Propranolol Glucuronide [extracellular space] <-> Propranolol Glucuronide [periplasm]

881. Glucuronate transport in via proton symport Propranolol Glucuronide, periplasmatic (PROPL_GLCt2pp)
   proton [periplasm] + Propranolol Glucuronide [periplasm] -> proton [cytosol] + Propranolol Glucuronide [cytosol]

882. beta-glucuronidase reaction product export Propranolol, periplasmatic (PROPLtepp)
   Propranolol [cytosol] -> Propranolol [periplasm]

883. Propranolol diffusion extracellular to periplasm (PROPLtex)
   Propranolol [extracellular space] <-> Propranolol [periplasm]

884. L-proline diffusion extracellular to periplasm (PRO_Ltex)
   L-proline [extracellular space] <-> L-proline [periplasm]

885. Transport of Proline via Pat4, periplasmatic (PROPAT4tepp)
   L-proline [periplasm] <-> L-proline [cytosol]

886. L-proline transport via ABC system, periplasmatic (PROabcpp)
   ATP [cytosol] + Water [cytosol] + L-proline [periplasm] -> ADP [cytosol] + proton [cytosol] + hydrogenphosphate [cytosol] + L-proline [cytosol]

887. L proline transport in via proton symport, periplasmatic (PROt2pp)
   proton [periplasm] + L-proline [periplasm] -> proton [cytosol] + L-proline [cytosol]

888. Na+/Proline-L Symporter, periplasmatic (PROt4pp)
   Sodium [periplasm] + L-proline [periplasm] -> Sodium [cytosol] + L-proline [cytosol]

889. Paroxetine Mii Glucuronide diffusion extracellular to periplasm (PRX_MII_GLCtex)
   Paroxetine Mii Glucuronide [extracellular space] <-> Paroxetine Mii Glucuronide [periplasm]

890. Glucuronate transport in via proton symport Paroxetine Mii Glucuronide, periplasmatic (PRX_MII_GLCt2pp)
   proton [periplasm] + Paroxetine Mii Glucuronide [periplasm] -> proton [cytosol] + Paroxetine Mii Glucuronide [cytosol]

891. beta-glucuronidase reaction product export Paroxetine Mii, periplasmatic (PRX_MIItepp)
   Paroxetine Mii [cytosol] -> Paroxetine Mii [periplasm]

892. Paroxetine Mii diffusion extracellular to periplasm (PRX_MIItex)
   Paroxetine Mii [extracellular space] <-> Paroxetine Mii [periplasm]

893. Paroxetine Mi Glucuronide diffusion extracellular to periplasm (PRX_MI_GLCtex)
   Paroxetine Mi Glucuronide [extracellular space] <-> Paroxetine Mi Glucuronide [periplasm]

894. Glucuronate transport in via proton symport Paroxetine Mi Glucuronide, periplasmatic (PRX_MI_GLCt2pp)
   proton [periplasm] + Paroxetine Mi Glucuronide [periplasm] -> proton [cytosol] + Paroxetine Mi Glucuronide [cytosol]

895. beta-glucuronidase reaction product export Paroxetine Mi, periplasmatic (PRX_MItepp)
   Paroxetine Mi [cytosol] -> Paroxetine Mi [periplasm]

896. Paroxetine Mi diffusion extracellular to periplasm (PRX_MItex)
   Paroxetine Mi [extracellular space] <-> Paroxetine Mi [periplasm]

897. pitavastatin-glucuronide diffusion extracellular to periplasm (PTVSTGLUCtex)
   pitavastatin-glucuronide [extracellular space] <-> pitavastatin-glucuronide [periplasm]

898. Glucuronate transport in via proton symport pitavastatin-glucuronide, periplasmatic (PTVSTGLUCt2pp)
   proton [periplasm] + pitavastatin-glucuronide [periplasm] -> proton [cytosol] + pitavastatin-glucuronide [cytosol]

899. beta-glucuronidase reaction product export pitavastatin, periplasmatic (PTVSTtepp)
   pitavastatin [cytosol] -> pitavastatin [periplasm]

900. pitavastatin diffusion extracellular to periplasm (PTVSTtex)
   pitavastatin [extracellular space] <-> pitavastatin [periplasm]

901. pravastatin glucuronide diffusion extracellular to periplasm (PVSGLUCtex)
   pravastatin glucuronide [extracellular space] <-> pravastatin glucuronide [periplasm]

902. Glucuronate transport in via proton symport pravastatin glucuronide, periplasmatic (PVSGLUCt2pp)
   proton [periplasm] + pravastatin glucuronide [periplasm] -> proton [cytosol] + pravastatin glucuronide [cytosol]

903. beta-glucuronidase reaction product export pravastatin, periplasmatic (PVStepp)
   pravastatin [cytosol] -> pravastatin [periplasm]

904. pravastatin diffusion extracellular to periplasm (PVStex)
   pravastatin [extracellular space] <-> pravastatin [periplasm]

905. Pyridoxamine diffusion extracellular to periplasm (PYDAMtex)
   Pyridoxamine [extracellular space] <-> Pyridoxamine [periplasm]

906. Pyridoxamine transport via ECF transporter, periplasmatic (PYDAMabcpp)
   ATP [cytosol] + Water [cytosol] + Pyridoxamine [periplasm] -> ADP [cytosol] + proton [cytosol] + hydrogenphosphate [cytosol] + Pyridoxamine [cytosol]

907. Pyridoxine diffusion extracellular to periplasm (PYDXNtex)
   Pyridoxine [extracellular space] <-> Pyridoxine [periplasm]

908. Pyridoxine transport via ECF transporter, periplasmatic (PYDXNabcpp)
   ATP [cytosol] + Water [cytosol] + Pyridoxine [periplasm] -> ADP [cytosol] + proton [cytosol] + hydrogenphosphate [cytosol] + Pyridoxine [cytosol]

909. Pyridoxal diffusion extracellular to periplasm (PYDXtex)
   Pyridoxal [extracellular space] <-> Pyridoxal [periplasm]

910. Pyridoxal transport via ECF transporter, periplasmatic (PYDXabcpp)
   ATP [cytosol] + Water [cytosol] + Pyridoxal [periplasm] -> ADP [cytosol] + proton [cytosol] + hydrogenphosphate [cytosol] + Pyridoxal [cytosol]

911. Lactam N-Glucuronide Of R406 diffusion extracellular to periplasm (R406_GLCtex)
   Lactam N-Glucuronide Of R406 [extracellular space] <-> Lactam N-Glucuronide Of R406 [periplasm]

912. Glucuronate transport in via proton symport Lactam N-Glucuronide Of R406, periplasmatic (R406_GLCt2pp)
   proton [periplasm] + Lactam N-Glucuronide Of R406 [periplasm] -> proton [cytosol] + Lactam N-Glucuronide Of R406 [cytosol]

913. beta-glucuronidase reaction product export R406, periplasmatic (R406tepp)
   R406 [cytosol] -> R406 [periplasm]

914. R406 diffusion extracellular to periplasm (R406tex)
   R406 [extracellular space] <-> R406 [periplasm]

915. Glucuronide R529 diffusion extracellular to periplasm (R529_GLCtex)
   Glucuronide R529 [extracellular space] <-> Glucuronide R529 [periplasm]

916. Glucuronate transport in via proton symport Glucuronide R529, periplasmatic (R529_GLCt2pp)
   proton [periplasm] + Glucuronide R529 [periplasm] -> proton [cytosol] + Glucuronide R529 [cytosol]

917. beta-glucuronidase reaction product export R529, periplasmatic (R529tepp)
   R529 [cytosol] -> R529 [periplasm]

918. R529 diffusion extracellular to periplasm (R529tex)
   R529 [extracellular space] <-> R529 [periplasm]

919. R788 (Fostamatinib) diffusion extracellular to periplasm (R788tex)
   R788 (Fostamatinib) [extracellular space] <-> R788 (Fostamatinib) [periplasm]

920. regorafenib-N-?î?Ö-glucuronide diffusion extracellular to periplasm (REGFNB_GLCtex)
   regorafenib-N-ß-glucuronide [extracellular space] <-> regorafenib-N-ß-glucuronide [periplasm]

921. Glucuronate transport in via proton symport regorafenib-glucuronide, periplasmatic (REGFNB_GLCt2pp)
   proton [periplasm] + regorafenib-N-ß-glucuronide [periplasm] -> proton [cytosol] + regorafenib-N-ß-glucuronide [cytosol]

922. beta-glucuronidase reaction product export regorafenib, periplasmatic (REGFNBtepp)
   Regorafenib [cytosol] -> Regorafenib [periplasm]

923. Regorafenib diffusion extracellular to periplasm (REGFNBtex)
   Regorafenib [extracellular space] <-> Regorafenib [periplasm]

924. Repaglinide Acyl-Beta-D-Glucuronide diffusion extracellular to periplasm (REP_GLCtex)
   Repaglinide Acyl-Beta-D-Glucuronide [extracellular space] <-> Repaglinide Acyl-Beta-D-Glucuronide [periplasm]

925. Glucuronate transport in via proton symport Repaglinide Acyl-Beta-D-Glucuronide, periplasmatic (REP_GLCt2pp)
   proton [periplasm] + Repaglinide Acyl-Beta-D-Glucuronide [periplasm] -> proton [cytosol] + Repaglinide Acyl-Beta-D-Glucuronide [cytosol]

926. beta-glucuronidase reaction product export Repaglinide, periplasmatic (REPtepp)
   Repaglinide [cytosol] -> Repaglinide [periplasm]

927. Repaglinide diffusion extracellular to periplasm (REPtex)
   Repaglinide [extracellular space] <-> Repaglinide [periplasm]

928. Riboflavin diffusion extracellular to periplasm (RIBFLVtex)
   Riboflavin [extracellular space] <-> Riboflavin [periplasm]

929. riboflavin transport in via proton symport reversible, periplasmatic (RIBFLVt2rpp)
   proton [periplasm] + Riboflavin [periplasm] <-> proton [cytosol] + Riboflavin [cytosol]

930. D-ribose diffusion extracellular to periplasm (RIB_Dtex)
   D-ribose [extracellular space] <-> D-ribose [periplasm]

931. D-ribose transport via ABC system, periplasmatic (RIBabcpp), EC 3.6.3.17
   ATP [cytosol] + Water [cytosol] + D-ribose [periplasm] -> ADP [cytosol] + proton [cytosol] + hydrogenphosphate [cytosol] + D-ribose [cytosol]

932. D-ribose transport out via ABC system, periplasmatic (RIBABCtepp)
   ATP [cytosol] + Water [cytosol] + D-ribose [cytosol] -> ADP [cytosol] + proton [cytosol] + hydrogenphosphate [cytosol] + D-ribose [periplasm]

933. L-Rhamnose diffusion extracellular to periplasm (RMNtex)
   L-Rhamnose [extracellular space] <-> L-Rhamnose [periplasm]

934. L-rhamnose transport via proton symport, periplasmatic (RMNt2pp)
   proton [periplasm] + L-Rhamnose [periplasm] <-> proton [cytosol] + L-Rhamnose [cytosol]

935. SKF 104557 Carbamyl Glucuronide diffusion extracellular to periplasm (RPN_104557_CB_GLCtex)
   SKF 104557 Carbamyl Glucuronide [extracellular space] <-> SKF 104557 Carbamyl Glucuronide [periplasm]

936. Glucuronate transport in via proton symport SKF 104557 Carbamyl Glucuronide, periplasmatic (RPN_104557_CB_GLCt2pp)
   proton [periplasm] + SKF 104557 Carbamyl Glucuronide [periplasm] -> proton [cytosol] + SKF 104557 Carbamyl Glucuronide [cytosol]

937. beta-glucuronidase reaction product export SKF 104557  (N-Despropyl Ropinirole), periplasmatic (RPN_104557tepp)
   SKF 104557 (N-Despropyl Ropinirole) [cytosol] -> SKF 104557 (N-Despropyl Ropinirole) [periplasm]

938. SKF 104557  (N-Despropyl Ropinirole) diffusion extracellular to periplasm (RPN_104557tex)
   SKF 104557 (N-Despropyl Ropinirole) [extracellular space] <-> SKF 104557 (N-Despropyl Ropinirole) [periplasm]

939. SKF 96990 Glucuronide diffusion extracellular to periplasm (RPN_96990_GLCtex)
   SKF 96990 Glucuronide [extracellular space] <-> SKF 96990 Glucuronide [periplasm]

940. Glucuronate transport in via proton symport SKF 96990 Glucuronide, periplasmatic (RPN_96990_GLCt2pp)
   proton [periplasm] + SKF 96990 Glucuronide [periplasm] -> proton [cytosol] + SKF 96990 Glucuronide [cytosol]

941. beta-glucuronidase reaction product export SKF 96990, periplasmatic (RPN_96990tepp)
   SKF 96990 [cytosol] -> SKF 96990 [periplasm]

942. SKF 96990 diffusion extracellular to periplasm (RPN_96990tex)
   SKF 96990 [extracellular space] <-> SKF 96990 [periplasm]

943. SKF 89124 Glucuronide diffusion extracellular to periplasm (RPN_OH_GLCtex)
   SKF 89124 Glucuronide [extracellular space] <-> SKF 89124 Glucuronide [periplasm]

944. Glucuronate transport in via proton symport SKF 89124 Glucuronide, periplasmatic (RPN_OH_GLCt2pp)
   proton [periplasm] + SKF 89124 Glucuronide [periplasm] -> proton [cytosol] + SKF 89124 Glucuronide [cytosol]

945. beta-glucuronidase reaction product export Hydroxy Ropinirole, periplasmatic (RPN_OHtepp)
   Hydroxy Ropinirole [cytosol] -> Hydroxy Ropinirole [periplasm]

946. Hydroxy Ropinirole diffusion extracellular to periplasm (RPN_OHtex)
   Hydroxy Ropinirole [extracellular space] <-> Hydroxy Ropinirole [periplasm]

947. rosuvastatin-glucuronide diffusion extracellular to periplasm (RSVGLUCtex)
   rosuvastatin-glucuronide [extracellular space] <-> rosuvastatin-glucuronide [periplasm]

948. Glucuronate transport in via proton symport rosuvastatin-glucuronide, periplasmatic (RSVGLUCt2pp)
   proton [periplasm] + rosuvastatin-glucuronide [periplasm] -> proton [cytosol] + rosuvastatin-glucuronide [cytosol]

949. beta-glucuronidase reaction product export rosuvastatin, periplasmatic (RSVtepp)
   rosuvastatin [cytosol] -> rosuvastatin [periplasm]

950. rosuvastatin diffusion extracellular to periplasm (RSVtex)
   rosuvastatin [extracellular space] <-> rosuvastatin [periplasm]

951. R-6-Hydroxywarfarin Glucuronate diffusion extracellular to periplasm (R_6OH_WARF_GLCtex)
   R-6-Hydroxywarfarin Glucuronate [extracellular space] <-> R-6-Hydroxywarfarin Glucuronate [periplasm]

952. Glucuronate transport in via proton symport R-6-Hydroxywarfarin Glucuronate, periplasmatic (R_6OH_WARF_GLCt2pp)
   R-6-Hydroxywarfarin Glucuronate [periplasm] + proton [periplasm] -> R-6-Hydroxywarfarin Glucuronate [cytosol] + proton [cytosol]

953. beta-glucuronidase reaction product export R-6-Hydroxywarfarin, periplasmatic (R_6OH_WARFtepp)
   R-6-Hydroxywarfarin [cytosol] -> R-6-Hydroxywarfarin [periplasm]

954. R-6-Hydroxywarfarin diffusion extracellular to periplasm (R_6OH_WARFtex)
   R-6-Hydroxywarfarin [extracellular space] <-> R-6-Hydroxywarfarin [periplasm]

955. R-7-Hydroxy Warfarin Glucuronate diffusion extracellular to periplasm (R_7OH_WARF_GLCtex)
   R-7-Hydroxy Warfarin Glucuronate [extracellular space] <-> R-7-Hydroxy Warfarin Glucuronate [periplasm]

956. Glucuronate transport in via proton symport R-7-Hydroxy Warfarin Glucuronate, periplasmatic (R_7OH_WARF_GLCt2pp)
   R-7-Hydroxy Warfarin Glucuronate [periplasm] + proton [periplasm] -> R-7-Hydroxy Warfarin Glucuronate [cytosol] + proton [cytosol]

957. beta-glucuronidase reaction product export R-7-Hydroxywarfarin, periplasmatic (R_7OH_WARFtepp)
   R-7-Hydroxywarfarin [cytosol] -> R-7-Hydroxywarfarin [periplasm]

958. R-7-Hydroxywarfarin diffusion extracellular to periplasm (R_7OH_WARFtex)
   R-7-Hydroxywarfarin [extracellular space] <-> R-7-Hydroxywarfarin [periplasm]

959. R-8-Hydroxywarfarin Glucuronate diffusion extracellular to periplasm (R_8OH_WARF_GLCtex)
   R-8-Hydroxywarfarin Glucuronate [extracellular space] <-> R-8-Hydroxywarfarin Glucuronate [periplasm]

960. Glucuronate transport in via proton symport R-8-Hydroxywarfarin Glucuronate, periplasmatic (R_8OH_WARF_GLCt2pp)
   R-8-Hydroxywarfarin Glucuronate [periplasm] + proton [periplasm] -> R-8-Hydroxywarfarin Glucuronate [cytosol] + proton [cytosol]

961. beta-glucuronidase reaction product export R-8-Hydroxywarfarin, periplasmatic (R_8OH_WARFtepp)
   R-8-Hydroxywarfarin [cytosol] -> R-8-Hydroxywarfarin [periplasm]

962. R-8-Hydroxywarfarin diffusion extracellular to periplasm (R_8OH_WARFtex)
   R-8-Hydroxywarfarin [extracellular space] <-> R-8-Hydroxywarfarin [periplasm]

963. Salicin diffusion extracellular to periplasm (SALCNtex)
   Salicin [extracellular space] <-> Salicin [periplasm]

964. salicin transport via PEP:Pyr PTS, periplasmatic (SALCptspp)
   Phosphoenolpyruvate [cytosol] + Salicin [periplasm] -> Pyruvate [cytosol] + Salicin 6-phosphate [cytosol]

965. D-glucitol diffusion extracellular to periplasm (SBT_Dtex)
   D-glucitol [extracellular space] <-> D-glucitol [periplasm]

966. D sorbitol transport via PEPPyr PTS, periplasmatic (SBTptspp)
   Phosphoenolpyruvate [cytosol] + D-glucitol [periplasm] -> Pyruvate [cytosol] + D-Sorbitol 6-phosphate [cytosol]

967. beta-glucuronidase reaction product export Sb-611855 (Intermediate Of M3), periplasmatic (SB_611855tepp)
   Sb-611855 (Intermediate Of M3) [cytosol] -> Sb-611855 (Intermediate Of M3) [periplasm]

968. Sb-611855 (Intermediate Of M3) diffusion extracellular to periplasm (SB_611855tex)
   Sb-611855 (Intermediate Of M3) [extracellular space] <-> Sb-611855 (Intermediate Of M3) [periplasm]

969. beta-glucuronidase reaction product export Sb_Y (Intermediate Of M4), periplasmatic (SB_Ytepp)
   Sb_Y (Intermediate Of M4) [cytosol] -> Sb_Y (Intermediate Of M4) [periplasm]

970. Sb_Y (Intermediate Of M4) diffusion extracellular to periplasm (SB_Ytex)
   Sb_Y (Intermediate Of M4) [extracellular space] <-> Sb_Y (Intermediate Of M4) [periplasm]

971. SCH 488128 diffusion extracellular to periplasm (SCH_488128tex)
   SCH 488128 [extracellular space] <-> SCH 488128 [periplasm]

972. Glucuronate transport in via proton symport SCH 488128, periplasmatic (SCH_488128t2pp)
   proton [periplasm] + SCH 488128 [periplasm] -> proton [cytosol] + SCH 488128 [cytosol]

973. SCH 57871 Glucuronide diffusion extracellular to periplasm (SCH_57871_GLCtex)
   SCH 57871 Glucuronide [extracellular space] <-> SCH 57871 Glucuronide [periplasm]